Borrelia_burgdorferi_B31_SEED_model (yw595/SEED), a genome-scale metabolic model of Borreliella burgdorferi B31: subsystems with one or two reactions
The model file names no subsystems; reactions are grouped by the subsystem or pathway that their identifiers have in BiGG, VMH, KEGG or MetaCyc, so a group may be only a fragment of its pathway.

Fermentations: Mixed acid
- ATP + Acetate + H+ ⇌ ADP + Acetylphosphate in the cytosol. ATP:acetate phosphotransferase (EC 2.7.2.15), encoded by peg.1006.

Folate Biosynthesis
- NADP + 5-10-Methylenetetrahydrofolate ⇌ NADPH + 5-10-Methenyltetrahydrofolate in the cytosol. 5,10-methylenetetrahydrofolate:NADP+ oxidoreductase (EC 1.5.1.5), encoded by peg.410.
- H2O + Glycine + 5-10-Methylenetetrahydrofolate ⇌ L-Serine + Tetrahydrofolate in the cytosol. 5,10-Methylenetetrahydrofolate:glycine hydroxymethyltransferase (EC 2.1.2.1), encoded by peg.985.

Arginine and Ornithine Degradation
- H2O + L-Arginine → NH3 + Citrulline in the cytosol. L-Arginine iminohydrolase (EC 3.5.3.6), encoded by peg.1225.

Teichoic and lipoteichoic acids biosynthesis
- H2O + Bactoprenyl diphosphate → Phosphate + H+ + Undecaprenylphosphate in the cytosol. Undecaprenyl-diphosphate phosphohydrolase (EC 3.6.1.27), encoded by peg.642.

Fructose and mannose metabolism
- D-fructose-1-phosphate ⇌ Glycerone-phosphate + D-Glyceraldehyde in the cytosol. D-Fructose 1-phosphate D-glyceraldehyde-3-phosphate-lyase (EC 4.1.2.13), encoded by peg.829.

Sialic Acid Metabolism
- N-Acetyl-D-glucosamine 6-phosphate ⇌ N-Acetylmannosamine 6-phosphate in the cytosol. N-Acetyl-D-glucosamine 6-phosphate 2-epimerase (EC 5.1.3.9), encoded by peg.1028.
- D-Glucosamine1-phosphate ⇌ D-Glucosamine phosphate in the cytosol. D-Glucosamine 1-phosphate 1,6-phosphomutase (EC 5.4.2.2), encoded by peg.1219.

Pyruvate metabolism II: acetyl-CoA, acetogenesis from pyruvate
- H2O + Acetylphosphate → Phosphate + Acetate + 2 H+ in the cytosol. Acetyl phosphate phosphohydrolase (EC 3.6.1.7), encoded by peg.1601.

Nicotinate and nicotinamide metabolism
- ATP + Nicotinamide ribonucleotide ⇌ NAD + PPi in the cytosol. ATP:nicotinamide-nucleotide adenylyltransferase (EC 2.7.7.18), encoded by peg.1166.

Methicillin resistance in Staphylococci
- ATP + meso-2,6-Diaminopimelate + UDP-N-acetylmuramoyl-L-alanyl-D-glutamate → ADP + Phosphate + H+ + UDP-N-acetylmuramoyl-L-alanyl-D-gamma-glutamyl-meso-2-6-diaminopimelate in the cytosol. UDP-N-acetylmuramoyl-L-alanyl-D-glutamate:meso-2,6- (EC 6.3.2.13), encoded by peg.585.

Fatty Acid Biosynthesis FASII
- CoA + apo-ACP ⇌ Adenosine 3-5-bisphosphate + ACP in the cytosol. CoA:apo-[acyl-carrier-protein] pantetheinephosphotransferase (EC 2.7.8.-, 2.7.8.7), encoded by peg.394.

Trehalose Uptake and Utilization
- H2O + TRHL ⇌ 2 D-Glucose in the cytosol. alpha,alpha-Trehalose glucohydrolase (EC 3.2.1.28), encoded by peg.765.

Fermentations: Lactate
- NAD + L-Lactate ⇌ NADH + Pyruvate + H+ in the cytosol. (S)-Lactate:NAD+ oxidoreductase (EC 1.1.1.27), encoded by peg.471.

D-ribose utilization
- ribose-5-phosphate ⇌ D-Ribulose5-phosphate in the cytosol. D-Ribose-5-phosphate ketol-isomerase (EC 5.3.1.6), encoded by peg.1041.

Arginine Biosynthesis
- Ornithine + Carbamoylphosphate → Phosphate + 2 H+ + Citrulline in the cytosol. Carbamoyl-phosphate:L-ornithine carbamoyltransferase (EC 2.1.3.3), encoded by peg.1226.

Isoleucine degradation
- Acetyl-CoA + Propionyl-CoA ⇌ CoA + 2-Methylacetoacetyl-CoA in the cytosol. Propanoyl-CoA:acetyl-CoA C-acyltransferase (EC 2.3.1.16), encoded by peg.493.

D-Tagatose and Galactitol Utilization
- ATP + D-Tagatose 6-phosphate ⇌ ADP + D-Tagatose 1,6-biphosphate in the cytosol. ATP:D-tagatose-6-phosphate 1-phosphotransferase (EC 2.7.1.144), encoded by peg.1014.

glycerol degradation I
- Glycerol [cytosol] ⇌ Glycerol [extracellular]. glycerol transport in/out via diffusion reversible, encoded by peg.624.

Chitin and N-acetylglucosamine utilization
- H2O + N-Acetyl-D-glucosamine 6-phosphate ⇌ Acetate + D-Glucosamine phosphate in the cytosol. N-Acetyl-D-glucosamine-6-phosphate amidohydrolase (EC 3.5.1.25), encoded by peg.535.

Calvin-Benson cycle
- Sedoheptulose 1,7-bisphosphate ⇌ Glycerone-phosphate + D-Erythrose4-phosphate in the cytosol. Sedoheptulose 1,7-bisphosphate D-glyceraldehyde-3-phosphate-lyase (EC 4.1.2.13), encoded by peg.829.

Serine-glyoxylate cycle
- H2O + 5-10-Methenyltetrahydrofolate ⇌ H+ + 10-Formyltetrahydrofolate in the cytosol. 5,10-Methenyltetrahydrofolate 5-hydrolase(decyclizing) (EC 6.3.4.3), encoded by peg.410.

Propanediol utilization
- Phosphate + H+ + Propionyl-CoA ⇌ CoA + Propionyl phosphate in the cytosol. acetyl-CoA:phosphate acetyltransferase (EC 2.3.1.8), encoded by peg.973.

De Novo Purine Biosynthesis
- ATP + ribose-5-phosphate ⇌ AMP + PRPP in the cytosol. ATP:D-ribose-5-phosphate pyrophosphotransferase (EC 2.7.6.1), encoded by peg.928.

Glutathione metabolism
- H2O + Cys-Gly ⇌ Glycine + L-Cysteine in the cytosol. membrane alanyl aminopeptidase (EC 3.4.11.2), encoded by (peg.489) or (peg.992).

Fructose utilization
- ATP + D-fructose-1-phosphate ⇌ ADP + D-fructose-1,6-bisphosphate in the cytosol. ATP:D-fructose-1-phosphate 6-phosphotransferase (EC 2.7.1.56), encoded by peg.1014.

D-Glutamine and D-glutamate metabolism
- ATP + L-Alanine + UDP-MurNAc → ADP + Phosphate + H+ + UDP-N-acetylmuramoyl-L-alanine in the cytosol. UDP-N-acetylmuramate:L-alanine ligase (ADP-forming) (EC 6.3.2.8), encoded by peg.1201.
- ATP + D-Glutamate + UDP-N-acetylmuramoyl-L-alanine → ADP + Phosphate + H+ + UDP-N-acetylmuramoyl-L-alanyl-D-glutamate in the cytosol. UDP-N-acetylmuramoyl-L-alanine:D-glutamate ligase(ADP-forming) (EC 6.3.2.9), encoded by peg.969.

Mannose Metabolism
- D-mannose-6-phosphate ⇌ D-fructose-6-phosphate in the cytosol. D-Mannose-6-phosphate ketol-isomerase (EC 5.3.1.8), encoded by peg.791.

glycerol-3-phosphate to cytochrome bo oxidase electron transfer
- Glycerol-3-phosphate + 2-Demethylmenaquinone 8 → Glycerone-phosphate + 2-Demethylmenaquinol 8 in the cytosol. glycerol-3-phosphate dehydrogenase (demethylmenaquinone-8) (EC 1.1.5.3, 1.1.99.5), encoded by peg.627.
- Glycerol-3-phosphate + Ubiquinone-8 → Glycerone-phosphate + Ubiquinol-8 in the cytosol. glycerol-3-phosphate dehydrogenase (ubiquinone-8) (EC 1.1.5.3, 1.1.99.5), encoded by peg.627.

tRNA processing
- Uracil + ribose-5-phosphate ⇌ H2O + Pseudouridine 5'-phosphate in the cytosol. Uracil hydro-lyase (adding D-ribose 5-phosphate) (EC 4.2.1.70), encoded by (peg.1187 and peg.396) or (peg.1199 and peg.402 and peg.513).

Threonine anaerobic catabolism gene cluster
- ATP + H+ + Propionate ⇌ ADP + Propionyl phosphate in the cytosol. ATP:acetate phosphotransferase (EC 2.7.2.1), encoded by peg.1006.

Pyruvate metabolism I: anaplerotic reactions, PEP
- ATP + Pyruvate ⇌ ADP + Phosphoenolpyruvate in the cytosol. ATP:pyruvate O2-phosphotransferase (EC 2.7.1.40), encoded by peg.732.

MLST
- Glyceraldehyde3-phosphate ⇌ Glycerone-phosphate in the cytosol. D-Glyceraldehyde-3-phosphate ketol-isomerase (EC 5.3.1.1), encoded by peg.439.
- Phosphate + Acetyl-CoA + H+ ⇌ CoA + Acetylphosphate in the cytosol. Acetyl-CoA:orthophosphate acetyltransferase (EC 2.3.1.8), encoded by peg.973.

Glu-tRNA(Gln) transamidation
- ATP + L-Glutamate + H+ + tRNA-Glu → PPi + AMP + L-Glutamyl-tRNA-Glu in the cytosol. L-Glutamate:tRNA(Glu) ligase (AMP-forming) (EC 6.1.1.24), encoded by peg.756.

Entner-Doudoroff Pathway
- H2O + 6-phospho-D-glucono-1-5-lactone ⇌ H+ + 6-Phospho-D-gluconate in the cytosol. 6-Phospho-D-glucono-1,5-lactone lactonohydrolase (EC 3.1.1.31), encoded by peg.606.

Glycolysis / Gluconeogenesis
- Glucose-1-phosphate ⇌ D-glucose-6-phosphate in the cytosol. alpha-D-Glucose 1-phosphate 1,6-phosphomutase (EC 5.4.2.5), encoded by GAPFILLING.
- D-glucose-6-phosphate ⇌ beta-D-Glucose 6-phosphate in the cytosol. alpha-D-Glucose 6-phosphate ketol-isomerase (EC 5.1.3.15), encoded by peg.1114.

Glutamine, Glutamate, Aspartate and Asparagine Biosynthesis
- L-Glutamate ⇌ D-Glutamate in the cytosol. L-Glutamate racemase (EC 5.1.1.3), encoded by peg.484.

Polyamine Metabolism
- H2O + 5-Methylthioadenosine ⇌ Adenine + 5-Methylthio-D-ribose in the cytosol. Methylthioadenosine methylthioribohydrolase (EC 3.2.2.9), encoded by (peg.1388) or (peg.759) or (peg.972).

Methylglyoxal Metabolism
- Glycerone-phosphate → Phosphate + H+ + 2-Oxopropanal in the cytosol. Glycerone-phosphate phospho-lyase (EC 4.2.3.3), encoded by peg.748.

Sucrose Metabolism
- UTP + Glucose-1-phosphate ⇌ PPi + UDP-glucose in the cytosol. UTP:alpha-D-glucose-1-phosphate uridylyltransferase (EC 2.7.7.9), encoded by peg.591.

Alanine biosynthesis
- L-Alanine ⇌ D-Alanine in the cytosol. L-Alanine racemase (EC 5.1.1.1), encoded by peg.544.

aerobic respiration I (cytochrome c)
- NADH + H+ + Ubiquinone-8 → NAD + Ubiquinol-8 in the cytosol. NADH dehydrogenase (ubiquinone-8 ) (EC 1.6.5.2, 1.6.5.3, 1.6.5.9), encoded by peg.1112.

D-Alanine metabolism
- ATP + 2 D-Alanine → ADP + Phosphate + H+ + Ala-Ala in the cytosol. D-AlanineD-Alanine ligase (ADP-forming) (EC 6.3.2.4), encoded by peg.584.

Valine, leucine and isoleucine biosynthesis
- H+ + 2-isopropyl-3-oxosuccinate → CO2 + 4MOP in the cytosol. 2-Oxo-4-methyl-3-carboxypentanoate decarboxylation, spontaneous (no gene).

Vitamin B6 metabolism
- H+ + 2-Amino-3-oxo-4-phosphonooxybutyrate → CO2 + 3-Amino-2-oxopropyl phosphate in the cytosol. rxn05116, spontaneous (no gene).
- L-Glutamine + Glyceraldehyde3-phosphate + D-Ribulose5-phosphate → 3 H2O + Phosphate + Pyridoxal phosphate + L-Glutamate + 2 H+ in the cytosol. rxn05144, encoded by GAPFILLING.

Nitrogen metabolism
- 2 H+ + Carbamate ⇌ CO2 + NH3 in the cytosol. carbamate hydro-lyase (EC 4.2.1.104), spontaneous (no gene).

aminopropanol phosphate biosynthesis II
- H+ + L-2-Amino-acetoacetate → CO2 + Aminoacetone in the cytosol. L-2-amino-3-oxobutanoate decarboxylation (spontaneous), spontaneous (no gene).

Tropane, piperidine and pyridine alkaloid biosynthesis
- 2-Aminoadipate 6-semialdehyde → H2O + H+ + delta1-Piperideine-6-L-carboxylate in the cytosol. 2-Aminoadipate 6-semialdehyde (EC 1.4.1.18), spontaneous (no gene).

Lysine degradation
- 2-Oxo-6-aminocaproate → H2O + H+ + delta1-Piperideine-2-carboxylate in the cytosol. 6-Amino-2-oxohexanoate cyclation, spontaneous (no gene).

Lipid A-core biosynthesis (E. coli K-12)
- kdo2-lipid a + ADP-L-glycero-D-manno-heptose ⇌ ADP + heptosyl-kdo2-lipidA in the cytosol. heptosyltransferase I (LPS core synthesis) (EC 2.4.1.-), encoded by INITIALGAPFILLING.
- ADP-L-glycero-D-manno-heptose + heptosyl-kdo2-lipidA ⇌ ADP + heptosyl-heptosyl-kdo2-lipidA in the cytosol. heptosyltransferase II (LPS core synthesis) (EC 2.4.1.-), encoded by INITIALGAPFILLING.

Riboflavin metabolism
- ATP + Riboflavin ⇌ ADP + FMN in the cytosol. ATP:riboflavin 5'-phosphotransferase (EC 2.7.1.26), encoded by GAPFILLING.
- ATP + FMN → PPi + FAD in the cytosol. ATP:FMN adenylyltransferase (EC 2.7.7.2), encoded by GAPFILLING.

Pyruvate metabolism
- Acetyl-CoA + Formate ⇌ CoA + Pyruvate in the cytosol. Acetyl-CoA:formate C-acetyltransferase (EC 2.3.1.54), encoded by GAPFILLING.

beta-Alanine metabolism
- H+ + Malonyl-CoA → CO2 + Acetyl-CoA in the cytosol. Malonyl-CoA carboxy-lyase (EC 4.1.1.9), encoded by GAPFILLING.

Glycerophospholipid metabolism
- O2 + Glycerol-3-phosphate → H2O2 + Glycerone-phosphate in the cytosol. sn-Glycerol-3-phosphate:oxygen 2-oxidoreductase (EC 1.1.3.21), encoded by GAPFILLING.

One carbon pool by folate
- ATP + Formate + Tetrahydrofolate ⇌ ADP + Phosphate + 10-Formyltetrahydrofolate in the cytosol. Formate:tetrahydrofolate ligase (ADP-forming) (EC 3.5.4.9), encoded by GAPFILLING.

superpathway of (Kdo)2-lipid A biosynthesis
- D-Arabinose5-phosphate ⇌ D-Ribulose5-phosphate in the cytosol. D-Arabinose-5-phosphate ketol-isomerase (EC 5.3.1.13), encoded by GAPFILLING.

Terpenoid backbone biosynthesis
- Isopentenyldiphosphate + DMAPP → PPi + Geranyldiphosphate in the cytosol. Dimethylallyl-diphosphate:isopentenyl-diphosphate (EC 2.5.1.10), encoded by GAPFILLING.
- Isopentenyldiphosphate + Geranyldiphosphate → PPi + Farnesyldiphosphate in the cytosol. Geranyl-diphosphate:isopentenyl-diphosphate geranyltrans-transferase (EC 2.5.1.10), encoded by GAPFILLING.

Pantothenate and CoA biosynthesis
- H2O + ACP ⇌ Phosphopantetheine + apo-ACP in the cytosol. [Acyl-carrier-protein] 4'-pantetheine-phosphohydrolase (EC 3.1.4.14), encoded by GAPFILLING.

glycerol degradation V
- Phosphoenolpyruvate + Glycerone ⇌ Pyruvate + Glycerone-phosphate in the cytosol. Phosphoenolpyruvate:glycerone phosphotransferase (EC 2.7.1.121), encoded by peg.941 and peg.942.

Glyoxylate and dicarboxylate metabolism
- NAD + Formate → NADH + CO2 in the cytosol. Formate:NAD+ oxidoreductase (EC 1.2.1.2), encoded by AUTOCOMPLETION.